One subsystem of Model Exported from COBRA Toolbox (jensenlab/BacterAI), a genome-scale metabolic model of an organism or community that the file does not name: 3 reactions and 2 genes.
The model file names no subsystems; reactions are grouped by the subsystem or pathway that their identifiers have in BiGG, VMH, KEGG or MetaCyc, so a group may be only a fragment of its pathway.

- ATP + Pyridoxal => ADP + Pyridoxal phosphate + H+ in the cytosol. ATP:pyridoxal 5'-phosphotransferase (EC 2.7.1.35), encoded by SMU_85 or SMU_954.
- ATP + Pyridoxine => ADP + H+ + Pyridoxine phosphate in the cytosol. ATP:pyridoxal 5'-phosphotransferase (EC 2.7.1.35), encoded by SMU_85 or SMU_954.
- ATP + Pyridoxamine => ADP + H+ + Pyridoxamine phosphate in the cytosol. ATP:pyridoxal 5'-phosphotransferase (EC 2.7.1.35), encoded by SMU_85 or SMU_954.

Genes: SMU_85, SMU_954

Subsystem: Vitamin B6 metabolism